A KEGG organism pathway
Organism: Streptomyces lividans (Prokaryotes > Bacteria > Actinomycetota > Streptomyces) (part 1 of 3)
The steps and any description are KEGG's general ones. This genome's genes are matched to them by orthology.

Reaction sequence 1:
1) L-Proline <=> L-Prolyl-[pcp]. L-Proline + Peptidyl-carrier protein + ATP <=> L-Prolyl-[pcp] + AMP + Diphosphate (R06746, EC 6.2.1.53). Catalysed by L-proline---[L-prolyl-carrier protein] ligase: SLIV_09150; peptidyl carrier protein: SLIV_09160.
2) L-Prolyl-[pcp] <=> Pyrrole-2-carbonyl-[pcp]. L-Prolyl-[pcp] + 2 Electron-transferring flavoprotein <=> Pyrrole-2-carbonyl-[pcp] + 2 Reduced electron-transferring flavoprotein (R06747, EC 1.3.8.14). Catalysed by L-prolyl-PCP dehydrogenase: SLIV_09210.
3) Pyrrole-2-carbonyl-[pcp] <=> Pyrrolyl-2-carboxyl-S-[acyl-carrier protein]. Pyrrole-2-carbonyl-[pcp] + Acyl-carrier protein <=> Pyrrolyl-2-carboxyl-S-[acyl-carrier protein] + Peptidyl-carrier protein (R11665, EC 2.3.1.-). Catalysed by beta-ketoacyl ACP synthase: SLIV_09215.
4) Pyrrolyl-2-carboxyl-S-[acyl-carrier protein] <=> 4-Hydroxy-2,2'-bipyrrole-5-methanol. Pyrrolyl-2-carboxyl-S-[acyl-carrier protein] + Malonyl-CoA + L-Serine <=> 4-Hydroxy-2,2'-bipyrrole-5-methanol + CoA + Acyl-carrier protein + 2 CO2 + H2O (R11667). Catalysed by 4-hydroxy-2,2'-bipyrrole-5-methanol synthase: SLIV_09155.
5) 4-Hydroxy-2,2'-bipyrrole-5-methanol <=> 4-Hydroxy-2,2'-bipyrrole-5-carbaldehyde. 4-Hydroxy-2,2'-bipyrrole-5-methanol + NADP+ <=> 4-Hydroxy-2,2'-bipyrrole-5-carbaldehyde + NADPH + H+ (R11668). Catalysed by 4-hydroxy-2,2'-bipyrrole-5-methanol dehydrogenase: SLIV_09195. Alternatively: 4-Hydroxy-2,2'-bipyrrole-5-methanol + NAD+ <=> 4-Hydroxy-2,2'-bipyrrole-5-carbaldehyde + NADH + H+ (R11669). Catalysed by 4-hydroxy-2,2'-bipyrrole-5-methanol dehydrogenase: SLIV_09195.
6) 4-Hydroxy-2,2'-bipyrrole-5-carbaldehyde <=> 4-Methoxy-2,2'-bipyrrole-5-carbaldehyde. 4-Hydroxy-2,2'-bipyrrole-5-carbaldehyde + S-Adenosyl-L-methionine <=> 4-Methoxy-2,2'-bipyrrole-5-carbaldehyde + S-Adenosyl-L-homocysteine (R11670, EC 2.1.1.-). Catalysed by 4-hydroxy-2,2'-bipyrrole-5-carbaldehyde O-methyltransferase: SLIV_09130.
7) New starting compound: Dodecanoyl-[acyl-carrier protein] <=> Dodecanoic acid. Dodecanoyl-[acyl-carrier protein] + H2O <=> Acyl-carrier protein + Dodecanoic acid (R04014, EC 3.1.2.14, 3.1.2.21). Catalysed by thioesterase: SLIV_09135.
8) Dodecanoic acid <=> 4-Keto-2-undecylpyrroline. Dodecanoic acid + Malonyl-CoA + Glycine <=> 4-Keto-2-undecylpyrroline + 2 H2O + 2 CO2 + CoA (R11664). Catalysed by polyketide synthase: SLIV_09145.
9) 4-Keto-2-undecylpyrroline <=> 2-Undecylpyrrole. 4-Keto-2-undecylpyrroline + NADPH + H+ <=> 2-Undecylpyrrole + NADP+ + H2O (R11663). Catalysed by oxidoreductase: SLIV_09140. Alternatively: 4-Keto-2-undecylpyrroline + NADH + H+ <=> 2-Undecylpyrrole + NAD+ + H2O (R11666). Catalysed by oxidoreductase: SLIV_09140.
10) 4-Methoxy-2,2'-bipyrrole-5-carbaldehyde + 2-Undecylpyrrole <=> Undecylprodigiosin. 4-Methoxy-2,2'-bipyrrole-5-carbaldehyde + 2-Undecylpyrrole + ATP <=> Undecylprodigiosin + ADP + Orthophosphate (R11673). Catalysed by prodigiosin/undecylprodigiosin synthetase: SLIV_09125.

Reaction sequence 2:
1) Pyruvate <=> (S)-2-Acetolactate. (S)-2-Acetolactate + CO2 <=> 2 Pyruvate (R00226, EC 2.2.1.6). Catalysed by acetolactate synthase I/II/III large subunit: ilvB1 (SLIV_10945), SLIV_23830; acetolactate synthase I/III small subunit: ilvH (SLIV_10940).
2) (S)-2-Acetolactate <=> 3-Hydroxy-3-methyl-2-oxobutanoic acid (R05071, EC 1.1.1.86). Catalysed by ketol-acid reductoisomerase: ilvC2 (SLIV_03510), ilvC1 (SLIV_10935).
3) 3-Hydroxy-3-methyl-2-oxobutanoic acid <=> (R)-2,3-Dihydroxy-3-methylbutanoate. (R)-2,3-Dihydroxy-3-methylbutanoate + NADP+ <=> 3-Hydroxy-3-methyl-2-oxobutanoic acid + NADPH + H+ (R04440, EC 1.1.1.86). Catalysed by ketol-acid reductoisomerase: ilvC2, ilvC1.
- Alternative to steps 2-3: (S)-2-Acetolactate => (R)-2,3-Dihydroxy-3-methylbutanoate. (R)-2,3-Dihydroxy-3-methylbutanoate + NADP+ <=> (S)-2-Acetolactate + NADPH + H+ (R04439, EC 1.1.1.86). Catalysed by ketol-acid reductoisomerase: ilvC2, ilvC1.
4) (R)-2,3-Dihydroxy-3-methylbutanoate <=> 3-Methyl-2-oxobutanoic acid. (R)-2,3-Dihydroxy-3-methylbutanoate <=> 3-Methyl-2-oxobutanoic acid + H2O (R04441, EC 4.2.1.9). Catalysed by dihydroxy-acid dehydratase: ilvD (SLIV_21050).
5) 3-Methyl-2-oxobutanoic acid <=> L-Valine. L-Valine + 2-Oxoglutarate <=> 3-Methyl-2-oxobutanoic acid + L-Glutamate (R01214, EC 2.6.1.42). Catalysed by branched-chain amino acid aminotransferase: ilvE (SLIV_10890), SLIV_30020.
6) New starting compound: 2-Oxobutanoate <=> (S)-2-Aceto-2-hydroxybutanoate. Pyruvate + 2-Oxobutanoate <=> (S)-2-Aceto-2-hydroxybutanoate + CO2 (R08648, EC 2.2.1.6). Catalysed by acetolactate synthase I/II/III large subunit: ilvB1, SLIV_23830; acetolactate synthase I/III small subunit: ilvH.
7) (S)-2-Aceto-2-hydroxybutanoate <=> (R)-3-Hydroxy-3-methyl-2-oxopentanoate (R05069, EC 1.1.1.86). Catalysed by ketol-acid reductoisomerase: ilvC2, ilvC1.
8) (R)-3-Hydroxy-3-methyl-2-oxopentanoate <=> (R)-2,3-Dihydroxy-3-methylpentanoate. (R)-2,3-Dihydroxy-3-methylpentanoate + NADP+ <=> (R)-3-Hydroxy-3-methyl-2-oxopentanoate + NADPH + H+ (R05068, EC 1.1.1.86). Catalysed by ketol-acid reductoisomerase: ilvC2, ilvC1.
9) (R)-2,3-Dihydroxy-3-methylpentanoate <=> (S)-3-Methyl-2-oxopentanoic acid. (R)-2,3-Dihydroxy-3-methylpentanoate <=> (S)-3-Methyl-2-oxopentanoic acid + H2O (R05070, EC 4.2.1.9). Catalysed by dihydroxy-acid dehydratase: ilvD.
10) (S)-3-Methyl-2-oxopentanoic acid <=> L-Isoleucine. L-Isoleucine + 2-Oxoglutarate <=> (S)-3-Methyl-2-oxopentanoic acid + L-Glutamate (R02199, EC 2.6.1.42). Catalysed by branched-chain amino acid aminotransferase: ilvE, SLIV_30020.

Reaction sequence 3:
1) 5-Phospho-alpha-D-ribose 1-diphosphate <=> 1-(5-Phospho-D-ribosyl)-ATP. 1-(5-Phospho-D-ribosyl)-ATP + Diphosphate <=> ATP + 5-Phospho-alpha-D-ribose 1-diphosphate (R01071, EC 2.4.2.17). Catalysed by ATP phosphoribosyltransferase: hisG (SLIV_30575).
2) 1-(5-Phospho-D-ribosyl)-ATP <=> Phosphoribosyl-AMP. 1-(5-Phospho-D-ribosyl)-ATP + H2O <=> Phosphoribosyl-AMP + Diphosphate (R04035, EC 3.6.1.31). Catalysed by phosphoribosyl-ATP pyrophosphohydrolase: hisE (SLIV_30570).
3) Phosphoribosyl-AMP <=> 5-(5-Phospho-D-ribosylaminoformimino)-1-(5-phosphoribosyl)-imidazole-4-carboxamide. Phosphoribosyl-AMP + H2O <=> 5-(5-Phospho-D-ribosylaminoformimino)-1-(5-phosphoribosyl)-imidazole-4-carboxamide (R04037, EC 3.5.4.19). Catalysed by phosphoribosyl-AMP cyclohydrolase: hisI (SLIV_27490).
4) 5-(5-Phospho-D-ribosylaminoformimino)-1-(5-phosphoribosyl)-imidazole-4-carboxamide <=> N-(5'-Phospho-D-1'-ribulosylformimino)-5-amino-1-(5''-phospho-D-ribosyl)-4-imidazolecarboxamide (R04640, EC 5.3.1.16). Catalysed by phosphoribosyl isomerase A: priA (SLIV_27460).
5) N-(5'-Phospho-D-1'-ribulosylformimino)-5-amino-1-(5''-phospho-D-ribosyl)-4-imidazolecarboxamide <=> D-erythro-1-(Imidazol-4-yl)glycerol 3-phosphate. N-(5'-Phospho-D-1'-ribulosylformimino)-5-amino-1-(5''-phospho-D-ribosyl)-4-imidazolecarboxamide + L-Glutamine <=> D-erythro-1-(Imidazol-4-yl)glycerol 3-phosphate + 1-(5'-Phosphoribosyl)-5-amino-4-imidazolecarboxamide + L-Glutamate (R04558, EC 4.3.2.10). Catalysed by imidazole glycerol-phosphate synthase subunit HisF: hisF (SLIV_27470); imidazole glycerol-phosphate synthase subunit HisH: hisH (SLIV_27455).
6) D-erythro-1-(Imidazol-4-yl)glycerol 3-phosphate <=> 3-(Imidazol-4-yl)-2-oxopropyl phosphate. D-erythro-1-(Imidazol-4-yl)glycerol 3-phosphate <=> 3-(Imidazol-4-yl)-2-oxopropyl phosphate + H2O (R03457, EC 4.2.1.19). Catalysed by imidazoleglycerol-phosphate dehydratase: hisB (SLIV_27445).
7) 3-(Imidazol-4-yl)-2-oxopropyl phosphate <=> L-Histidinol phosphate. L-Histidinol phosphate + 2-Oxoglutarate <=> 3-(Imidazol-4-yl)-2-oxopropyl phosphate + L-Glutamate (R03243, EC 2.6.1.9). Catalysed by histidinol-phosphate aminotransferase: pat (SLIV_18600), hisC (SLIV_27440), SLIV_28420.
8) L-Histidinol phosphate <=> L-Histidinol. L-Histidinol phosphate + H2O <=> L-Histidinol + Orthophosphate (R03013, EC 3.1.3.15). Catalysed by histidinol-phosphatase: hisN (SLIV_12325).
9) L-Histidinol <=> L-Histidinal. L-Histidinol + NAD+ <=> L-Histidinal + NADH + H+ (R03012, EC 1.1.1.23). Catalysed by histidinol dehydrogenase: hisD (SLIV_27435).
10) L-Histidinal <=> L-Histidine. L-Histidinal + H2O + NAD+ <=> L-Histidine + NADH + H+ (R01163, EC 1.1.1.23). Catalysed by histidinol dehydrogenase: hisD.

Reaction sequence 4:
1) D-Glyceraldehyde 3-phosphate + Pyruvate <=> 1-Deoxy-D-xylulose 5-phosphate. Pyruvate + D-Glyceraldehyde 3-phosphate <=> 1-Deoxy-D-xylulose 5-phosphate + CO2 (R05636, EC 2.2.1.7). Catalysed by 1-deoxy-D-xylulose-5-phosphate synthase: dxs1 (SLIV_04675), dxs2 (SLIV_08070).
2) 1-Deoxy-D-xylulose 5-phosphate <=> 2-C-Methyl-D-erythritol 4-phosphate. 2-C-Methyl-D-erythritol 4-phosphate + NADP+ <=> 1-Deoxy-D-xylulose 5-phosphate + NADPH + H+ (R05688, EC 1.1.1.267). Catalysed by 1-deoxy-D-xylulose-5-phosphate reductoisomerase: dxr (SLIV_10155).
3) 2-C-Methyl-D-erythritol 4-phosphate <=> 4-(Cytidine 5'-diphospho)-2-C-methyl-D-erythritol. 2-C-Methyl-D-erythritol 4-phosphate + CTP <=> 4-(Cytidine 5'-diphospho)-2-C-methyl-D-erythritol + Diphosphate (R05633, EC 2.7.7.60). Catalysed by 2-C-methyl-D-erythritol 4-phosphate cytidylyltransferase: ispD (SLIV_17225).
4) 4-(Cytidine 5'-diphospho)-2-C-methyl-D-erythritol <=> 2-Phospho-4-(cytidine 5'-diphospho)-2-C-methyl-D-erythritol. 4-(Cytidine 5'-diphospho)-2-C-methyl-D-erythritol + ATP <=> 2-Phospho-4-(cytidine 5'-diphospho)-2-C-methyl-D-erythritol + ADP (R05634, EC 2.7.1.148). Catalysed by 4-diphosphocytidyl-2-C-methyl-D-erythritol kinase: ispE (SLIV_21955).
5) 2-Phospho-4-(cytidine 5'-diphospho)-2-C-methyl-D-erythritol <=> 2-C-Methyl-D-erythritol 2,4-cyclodiphosphate. 2-Phospho-4-(cytidine 5'-diphospho)-2-C-methyl-D-erythritol <=> 2-C-Methyl-D-erythritol 2,4-cyclodiphosphate + CMP (R05637, EC 4.6.1.12). Catalysed by 2-C-methyl-D-erythritol 2,4-cyclodiphosphate synthase: ispF (SLIV_17220).
6) 2-C-Methyl-D-erythritol 2,4-cyclodiphosphate <=> 1-Hydroxy-2-methyl-2-butenyl 4-diphosphate. 2-C-Methyl-D-erythritol 2,4-cyclodiphosphate + 2 Reduced ferredoxin <=> 1-Hydroxy-2-methyl-2-butenyl 4-diphosphate + H2O + 2 Oxidized ferredoxin (R08689, EC 1.17.7.1). Catalysed by (E)-4-hydroxy-3-methylbut-2-enyl-diphosphate synthase: ispG1 (SLIV_04680), ispG2 (SLIV_10145). Alternatively: 1-Hydroxy-2-methyl-2-butenyl 4-diphosphate + H2O + Oxidized flavodoxin <=> 2-C-Methyl-D-erythritol 2,4-cyclodiphosphate + Reduced flavodoxin (R10859, EC 1.17.7.3). Catalysed by (E)-4-hydroxy-3-methylbut-2-enyl-diphosphate synthase: ispG1, ispG2.
7) 1-Hydroxy-2-methyl-2-butenyl 4-diphosphate <=> Isopentenyl diphosphate. 1-Hydroxy-2-methyl-2-butenyl 4-diphosphate + 2 Reduced ferredoxin + 2 H+ <=> Isopentenyl diphosphate + 2 Oxidized ferredoxin + H2O (R05884, EC 1.17.7.4). Catalysed by 4-hydroxy-3-methylbut-2-en-1-yl diphosphate reductase: ispH (SLIV_13095).
8) Isopentenyl diphosphate <=> Dimethylallyl diphosphate (R01123, EC 5.3.3.2). Catalysed by isopentenyl-diphosphate Delta-isomerase: idi (SLIV_04765).

Reaction sequence 5 (genes listed for only part of it):
1) Malonyl-CoA <=> 3,5,7,9,11,13,15-Heptaoxo-hexadecanoyl-[acp]. 8 Malonyl-CoA + Acyl-carrier protein <=> 3,5,7,9,11,13,15-Heptaoxo-hexadecanoyl-[acp] + 8 CO2 + 8 CoA (R09258, EC 2.3.1.-). Catalysed by minimal PKS ketosynthase (KS/KS alpha): SLIV_12950; minimal PKS chain-length factor (CLF/KS beta): SLIV_12945; minimal PKS acyl carrier protein: SLIV_12940, SLIV_31430.
2) 3,5,7,9,11,13,15-Heptaoxo-hexadecanoyl-[acp] <=> 7,9,12-Octaketide intermediate 1 (R09259). Catalysed by minimal PKS ketosynthase (KS/KS alpha): SLIV_12950; minimal PKS chain-length factor (CLF/KS beta): SLIV_12945; minimal PKS acyl carrier protein: SLIV_12940, SLIV_31430.
3) 7,9,12-Octaketide intermediate 1 <=> 7,9,12-Octaketide intermediate 2. 7,9,12-Octaketide intermediate 1 + NADPH + H+ <=> 7,9,12-Octaketide intermediate 2 + NADP+ (R09262, EC 1.1.1.-). Catalysed by ketoreductase: actIII (SLIV_12955).
4) 7,9,12-Octaketide intermediate 2 <=> 7,9,12-Octaketide intermediate 3. 7,9,12-Octaketide intermediate 2 <=> 7,9,12-Octaketide intermediate 3 + 2 H2O (R09265, EC 4.2.1.-). Catalysed by aromatase: SLIV_12935.
5) 7,9,12-Octaketide intermediate 3 <=> Octaketide bicyclic intermediate. 7,9,12-Octaketide intermediate 3 <=> Octaketide bicyclic intermediate + H2O (R09305, EC 4.-.-.-). Catalysed by cyclase: SLIV_12930.
6) From the substrate of step 1: Malonamoyl-[acyl-carrier protein] + Malonyl-CoA <=> 18-Carbamoyl-3,5,7,9,11,13,15,17-octaoxooctadecanoyl-[acp]. Malonamoyl-[acyl-carrier protein] + 8 Malonyl-CoA <=> 18-Carbamoyl-3,5,7,9,11,13,15,17-octaoxooctadecanoyl-[acp] + 8 CO2 + 8 CoA (R11516, EC 2.3.1.260). Catalysed by minimal PKS ketosynthase (KS/KS alpha): SLIV_12950; minimal PKS chain-length factor (CLF/KS beta): SLIV_12945; minimal PKS acyl carrier protein: SLIV_12940, SLIV_31430.
7) 18-Carbamoyl-3,5,7,9,11,13,15,17-octaoxooctadecanoyl-[acp] <=> C-9 Reduced nonaketamide. 18-Carbamoyl-3,5,7,9,11,13,15,17-octaoxooctadecanoyl-[acp] + NADPH + H+ <=> C-9 Reduced nonaketamide + NADP+ (R06642, EC 1.1.1.-). Catalysed by ketoreductase: actIII.
8) C-9 Reduced nonaketamide <=> Nonaketamide monocyclic intermediate. Reaction R09187. No gene is listed for this step.
9) Nonaketamide monocyclic intermediate <=> Nonaketamide tricyclic intermediate. Reaction R09188. No gene is listed for this step.
10) From the substrate of step 6: Malonyl-CoA <=> 3,5,7,9,11,13,15,17,19-Nonaoxo-eicosanoyl-[acp]. 10 Malonyl-CoA + Acyl-carrier protein <=> 3,5,7,9,11,13,15,17,19-Nonaoxo-eicosanoyl-[acp] + 10 CO2 + 10 CoA (R06643, EC 2.3.1.235, 2.3.1.-). Catalysed by minimal PKS ketosynthase (KS/KS alpha): SLIV_12950; minimal PKS chain-length factor (CLF/KS beta): SLIV_12945; minimal PKS acyl carrier protein: SLIV_12940, SLIV_31430.
11) 3,5,7,9,11,13,15,17,19-Nonaoxo-eicosanoyl-[acp] => 7,9,12-Decaketide intermediate 1. Reaction R09260. No gene is listed for this step.
12) 7,9,12-Decaketide intermediate 1 <=> 7,9,12-Decaketide intermediate 2. 7,9,12-Decaketide intermediate 1 + NADPH + H+ <=> 7,9,12-Decaketide intermediate 2 + NADP+ (R09263, EC 1.1.1.-). Catalysed by ketoreductase: actIII.
13) 7,9,12-Decaketide intermediate 2 <=> 7,9,12-Decaketide intermediate 3. Reaction R09266. No gene is listed for this step.
14) 7,9,12-Decaketide intermediate 3 <=> Deoxynogalonate. Reaction R09325. No gene is listed for this step.
15) From the product of step 10: 3,5,7,9,11,13,15,17,19-Nonaoxo-eicosanoyl-[acp] <=> 7,12-Decaketide intermediate 1. Reaction R09268. No gene is listed for this step.
16) 7,12-Decaketide intermediate 1 <=> Decaketide tricyclic intermediate. Reaction R09350. No gene is listed for this step.
17) From the product of step 10: 3,5,7,9,11,13,15,17,19-Nonaoxo-eicosanoyl-[acp] <=> 9,14-Decaketide intermediate 1. Reaction R09269. No gene is listed for this step.

Reaction sequence 6:
1) L-Glutamyl-tRNA(Glu) <=> (S)-4-Amino-5-oxopentanoate. L-Glutamyl-tRNA(Glu) + NADPH + H+ <=> (S)-4-Amino-5-oxopentanoate + tRNA(Glu) + NADP+ (R04109, EC 1.2.1.70). Catalysed by glutamyl-tRNA reductase: hemA (SLIV_21200).
2) (S)-4-Amino-5-oxopentanoate <=> 5-Aminolevulinate. 5-Aminolevulinate <=> (S)-4-Amino-5-oxopentanoate (R02272, EC 5.4.3.8). Catalysed by glutamate-1-semialdehyde 2,1-aminomutase: hemL (SLIV_15930), SLIV_35935.
3) 5-Aminolevulinate <=> Porphobilinogen. 2 5-Aminolevulinate <=> Porphobilinogen + 2 H2O (R00036, EC 4.2.1.24). Catalysed by porphobilinogen synthase: hemB (SLIV_21240).
4) Porphobilinogen <=> Hydroxymethylbilane. 4 Porphobilinogen + H2O <=> Hydroxymethylbilane + 4 Ammonia (R00084, EC 2.5.1.61). Catalysed by hydroxymethylbilane synthase: hemC2 (SLIV_02580), hemC1 (SLIV_21205).
5) Hydroxymethylbilane <=> Uroporphyrinogen III. Hydroxymethylbilane <=> Uroporphyrinogen III + H2O (R03165, EC 4.2.1.75). Catalysed by uroporphyrinogen-III synthase: SLIV_22910; uroporphyrinogen III methyltransferase / synthase: SLIV_21210.
6) Uroporphyrinogen III <=> Precorrin 2. 2 S-Adenosyl-L-methionine + Uroporphyrinogen III <=> 2 S-Adenosyl-L-homocysteine + Precorrin 2 (R03194, EC 2.1.1.107). Catalysed by uroporphyrin-III C-methyltransferase / precorrin-2 dehydrogenase / sirohydrochlorin ferrochelatase: SLIV_29960; uroporphyrinogen III methyltransferase / synthase: SLIV_21210.
7) Precorrin 2 <=> Sirohydrochlorin. Precorrin 2 + NAD+ <=> Sirohydrochlorin + NADH + H+ (R03947, EC 1.3.1.76). Catalysed by uroporphyrin-III C-methyltransferase / precorrin-2 dehydrogenase / sirohydrochlorin ferrochelatase: SLIV_29960.
8) Sirohydrochlorin <=> Siroheme. Siroheme + 2 H+ <=> Fe2+ + Sirohydrochlorin (R02864, EC 4.99.1.4). Catalysed by uroporphyrin-III C-methyltransferase / precorrin-2 dehydrogenase / sirohydrochlorin ferrochelatase: SLIV_29960.

Reaction sequence 7:
1) Octaketide bicyclic intermediate <=> (S)-Chiral alcohol. Octaketide bicyclic intermediate + NADPH + H+ <=> (S)-Chiral alcohol + NADP+ (R09306, EC 1.1.1.-). Catalysed by ketoreductase RED1: SLIV_13025.
2) (S)-Chiral alcohol <=> (S)-Hemiketal (R09307). Catalysed by ketoreductase RED1: SLIV_13025.
3) (S)-Hemiketal <=> (S)-DNPA. (S)-Hemiketal <=> (S)-DNPA + H2O (R09308, EC 4.2.1.-). Catalysed by ketoreductase RED1: SLIV_13025; actinorhodin biosynthesis protein ActVIA: SLIV_13030; dehydratase: SLIV_13015.
4) (S)-DNPA <=> 6-Deoxydihydrokalafungin (R06695). Catalysed by enoyl reductase: SLIV_13270; enoyl reductase: SLIV_13010.
5) 6-Deoxydihydrokalafungin => Dihydrokalafungin. 6-Deoxydihydrokalafungin + Reduced FMN + Oxygen <=> Dihydrokalafungin + FMN + H2O (R09314, EC 1.14.14.-). Catalysed by two-component flavin-dependent monooxygenase: SLIV_12985. Then: Reduced FMN + NAD+ <=> FMN + NADH + H+ (R05705, EC 1.5.1.-). Catalysed by flavin reductase ActVB: actVB (SLIV_12925). Then: 6-Deoxydihydrokalafungin + Oxygen <=> Dihydrokalafungin + H2O (R06696). Catalysed by C-6 monooxygenase: SLIV_12980.

Reaction sequence 8:
1) Chorismate <=> Anthranilate. Chorismate + Ammonia <=> Anthranilate + Pyruvate + H2O (R00985, EC 4.1.3.27). Catalysed by anthranilate synthase component I: trpE1 (SLIV_21620), trpE2 (SLIV_27495); anthranilate synthase component II: trpGD (SLIV_21625). Alternatively: Chorismate + L-Glutamine <=> Anthranilate + Pyruvate + L-Glutamate (R00986, EC 4.1.3.27). Catalysed by anthranilate synthase component I: trpE1, trpE2; anthranilate synthase component II: trpGD.
2) Anthranilate <=> N-(5-Phospho-D-ribosyl)anthranilate. N-(5-Phospho-D-ribosyl)anthranilate + Diphosphate <=> Anthranilate + 5-Phospho-alpha-D-ribose 1-diphosphate (R01073, EC 2.4.2.18). Catalysed by anthranilate phosphoribosyltransferase: trpD2 (SLIV_21630), trpD1 (SLIV_26970).
3) N-(5-Phospho-D-ribosyl)anthranilate <=> 1-(2-Carboxyphenylamino)-1-deoxy-D-ribulose 5-phosphate (R03509, EC 5.3.1.24). Catalysed by phosphoribosyl isomerase A: priA.
4) 1-(2-Carboxyphenylamino)-1-deoxy-D-ribulose 5-phosphate <=> Indoleglycerol phosphate. 1-(2-Carboxyphenylamino)-1-deoxy-D-ribulose 5-phosphate <=> Indoleglycerol phosphate + CO2 + H2O (R03508, EC 4.1.1.48). Catalysed by indole-3-glycerol phosphate synthase: trpC2 (SLIV_21635), trpC1 (SLIV_27515).
5) Indoleglycerol phosphate <=> L-Tryptophan. L-Serine + Indoleglycerol phosphate <=> L-Tryptophan + D-Glyceraldehyde 3-phosphate + H2O (R02722, EC 4.2.1.20). Catalysed by tryptophan synthase alpha chain: trpA (SLIV_27530); tryptophan synthase beta chain: trpB (SLIV_27525).

Reaction sequence 9:
1) L-Aspartate <=> 4-Phospho-L-aspartate. ATP + L-Aspartate <=> ADP + 4-Phospho-L-aspartate (R00480, EC 2.7.2.4). Catalysed by aspartate kinase: ask (SLIV_20220).
2) 4-Phospho-L-aspartate <=> L-Aspartate 4-semialdehyde. L-Aspartate 4-semialdehyde + Orthophosphate + NADP+ <=> 4-Phospho-L-aspartate + NADPH + H+ (R02291, EC 1.2.1.11). Catalysed by aspartate-semialdehyde dehydrogenase: asd1 (SLIV_20225), asd2 (SLIV_24475).
3) L-Aspartate 4-semialdehyde <=> L-Homoserine. L-Homoserine + NAD+ <=> L-Aspartate 4-semialdehyde + NADH + H+ (R01773, EC 1.1.1.3). Catalysed by homoserine dehydrogenase: hom (SLIV_11720), SLIV_35840. Alternatively: L-Homoserine + NADP+ <=> L-Aspartate 4-semialdehyde + NADPH + H+ (R01775, EC 1.1.1.3). Catalysed by homoserine dehydrogenase: hom, SLIV_35840.
4) L-Homoserine <=> O-Phospho-L-homoserine. ATP + L-Homoserine <=> ADP + O-Phospho-L-homoserine (R01771, EC 2.7.1.39). Catalysed by homoserine kinase: thrB (SLIV_11710).
5) O-Phospho-L-homoserine <=> L-Threonine. O-Phospho-L-homoserine + H2O <=> L-Threonine + Orthophosphate (R01466, EC 4.2.3.1). Catalysed by threonine synthase: thrC (SLIV_11715), SLIV_16930.

Reaction sequence 10 (genes listed for only part of it):
1) Geranylgeranyl diphosphate <=> Prephytoene diphosphate. 2 Geranylgeranyl diphosphate <=> Diphosphate + Prephytoene diphosphate (R02065, EC 2.5.1.32). Catalysed by 15-cis-phytoene synthase: crtB1 (SLIV_04715), crtB2 (SLIV_36960).
2) Prephytoene diphosphate <=> 15-cis-Phytoene. Prephytoene diphosphate <=> Diphosphate + 15-cis-Phytoene (R04218, EC 2.5.1.32). Catalysed by 15-cis-phytoene synthase: crtB1, crtB2.
3) 15-cis-Phytoene <=> 15,9'-dicis-Phytofluene. Reaction R09653. No gene is listed for this step.
4) 15,9'-dicis-Phytofluene <=> 9,15,9'-tricis-zeta-Carotene. Reaction R09654. No gene is listed for this step.
5) 9,15,9'-tricis-zeta-Carotene <=> 9,9'-dicis-zeta-Carotene. Reaction R09655. No gene is listed for this step.
6) 9,9'-dicis-zeta-Carotene <=> 7,9,9'-tricis-Neurosporene. Reaction R09656. No gene is listed for this step.
7) 7,9,9'-tricis-Neurosporene <=> 7,9,7',9'-tetracis-Lycopene. Reaction R09658. No gene is listed for this step.
8) 7,9,7',9'-tetracis-Lycopene <=> Lycopene. Reaction R07512. No gene is listed for this step.
9) From the product of step 2: 15-cis-Phytoene <=> all-trans-Phytofluene. 15-cis-Phytoene + Acceptor <=> all-trans-Phytofluene + Reduced acceptor (R09692, EC 1.3.99.28, 1.3.99.29, 1.3.99.31). Catalysed by phytoene desaturase: crtI (SLIV_36965).
10) all-trans-Phytofluene <=> all-trans-zeta-Carotene. all-trans-Phytofluene + Acceptor <=> all-trans-zeta-Carotene + Reduced acceptor (R04787, EC 1.3.99.28, 1.3.99.29, 1.3.99.31). Catalysed by phytoene desaturase: crtI.
11) all-trans-zeta-Carotene <=> all-trans-Neurosporene. all-trans-zeta-Carotene + Reduced acceptor + Oxygen <=> all-trans-Neurosporene + 2 H2O + Acceptor (R04798, EC 1.3.99.26, 1.3.99.28, 1.3.99.31). Catalysed by phytoene desaturase: crtI.
12) all-trans-Neurosporene <=> Lycopene. all-trans-Neurosporene + Reduced acceptor + Oxygen <=> Lycopene + Acceptor + 2 H2O (R04800, EC 1.3.99.26, 1.3.99.31). Catalysed by phytoene desaturase: crtI.

Reaction sequence 11:
1) Ammonia <=> L-Glutamine. ATP + L-Glutamate + Ammonia <=> ADP + Orthophosphate + L-Glutamine (R00253, EC 6.3.1.2). Catalysed by glutamine synthetase: SLIV_04445, SLIV_26515, glnII (SLIV_26665), glnA (SLIV_26725), SLIV_29675.
2) L-Glutamine <=> Carbamoyl phosphate. 2 ATP + L-Glutamine + HCO3- + H2O <=> 2 ADP + Orthophosphate + L-Glutamate + Carbamoyl phosphate (R00575, EC 6.3.5.5). Catalysed by carbamoyl-phosphate synthase large subunit: carB (SLIV_30355); carbamoyl-phosphate synthase small subunit: carA (SLIV_30350).
3) Carbamoyl phosphate <=> L-Citrulline. Carbamoyl phosphate + L-Ornithine <=> Orthophosphate + L-Citrulline (R01398, EC 2.1.3.3). Catalysed by ornithine carbamoyltransferase: argF (SLIV_08735).
4) L-Citrulline <=> N-(L-Arginino)succinate. ATP + L-Citrulline + L-Aspartate <=> AMP + Diphosphate + N-(L-Arginino)succinate (R01954, EC 6.3.4.5). Catalysed by argininosuccinate synthase: argG (SLIV_04065).
5) N-(L-Arginino)succinate <=> L-Arginine. N-(L-Arginino)succinate <=> Fumarate + L-Arginine (R01086, EC 4.3.2.1). Catalysed by argininosuccinate lyase: argH (SLIV_29875).
6) L-Arginine <=> CO2 + Ammonia. L-Arginine + 2 H2O <=> L-Ornithine + CO2 + 2 Ammonia (R13308, EC 3.5.3.27). Catalysed by arginine dihydrolase: SLIV_31685.

Reaction sequence 12:
1) L-Valine <=> 3-Methyl-2-oxobutanoic acid. Reaction R01214 (ilvE, SLIV_30020), as in step 5 of reaction sequence 2.
2) 3-Methyl-2-oxobutanoic acid <=> 2-Dehydropantoate. 5,10-Methylenetetrahydrofolate + 3-Methyl-2-oxobutanoic acid + H2O <=> Tetrahydrofolate + 2-Dehydropantoate (R01226, EC 2.1.2.11). Catalysed by 3-methyl-2-oxobutanoate hydroxymethyltransferase: panB (SLIV_26440).
3) 2-Dehydropantoate <=> (R)-Pantoate. (R)-Pantoate + NADP+ <=> 2-Dehydropantoate + NADPH + H+ (R02472, EC 1.1.1.169). Catalysed by 2-dehydropantoate 2-reductase: SLIV_05620, SLIV_35630.
4) New starting compound: L-Aspartate <=> beta-Alanine. L-Aspartate <=> beta-Alanine + CO2 (R00489, EC 4.1.1.11, 4.1.1.15). Catalysed by aspartate 1-decarboxylase: panD (SLIV_33050); glutamate decarboxylase: SLIV_20690.
5) (R)-Pantoate + beta-Alanine <=> Pantothenate. ATP + (R)-Pantoate + beta-Alanine <=> AMP + Diphosphate + Pantothenate (R02473, EC 6.3.2.1). Catalysed by pantoate--beta-alanine ligase: panC (SLIV_20855).

Reaction sequence 13:
1) 3-Methyl-2-oxobutanoic acid + Acetyl-CoA <=> alpha-Isopropylmalate. alpha-Isopropylmalate + CoA <=> Acetyl-CoA + 3-Methyl-2-oxobutanoic acid + H2O (R01213, EC 2.3.3.13). Catalysed by 2-isopropylmalate synthase: SLIV_10860, leuA (SLIV_25045).
2) alpha-Isopropylmalate <=> (2R,3S)-3-Isopropylmalate. alpha-Isopropylmalate <=> 2-Isopropylmaleate + H2O (R03968, EC 4.2.1.33). Catalysed by 3-isopropylmalate/(R)-2-methylmalate dehydratase large subunit: leuC (SLIV_10715); 3-isopropylmalate/(R)-2-methylmalate dehydratase small subunit: leuD (SLIV_10710). Then: (2R,3S)-3-Isopropylmalate <=> 2-Isopropylmaleate + H2O (R04001, EC 4.2.1.33). Catalysed by 3-isopropylmalate/(R)-2-methylmalate dehydratase large subunit: leuC; 3-isopropylmalate/(R)-2-methylmalate dehydratase small subunit: leuD.
3) (2R,3S)-3-Isopropylmalate => 4-Methyl-2-oxopentanoate. (2R,3S)-3-Isopropylmalate + NAD+ <=> (2S)-2-Isopropyl-3-oxosuccinate + NADH + H+ (R04426, EC 1.1.1.85). Catalysed by 3-isopropylmalate dehydrogenase: leuB (SLIV_10895). Then: 4-Methyl-2-oxopentanoate + CO2 <=> (2S)-2-Isopropyl-3-oxosuccinate (R01652). Non-enzymatic.

Reaction sequence 14:
1) Dimethylallyl diphosphate + Isopentenyl diphosphate <=> Geranyl diphosphate. Dimethylallyl diphosphate + Isopentenyl diphosphate <=> Diphosphate + Geranyl diphosphate (R01658, EC 2.5.1.1). Catalysed by geranylgeranyl diphosphate synthase, type I: SLIV_04700, SLIV_12115, SLIV_35105, SLIV_35115, SLIV_36970.
2) Geranyl diphosphate + Isopentenyl diphosphate <=> trans,trans-Farnesyl diphosphate. Geranyl diphosphate + Isopentenyl diphosphate <=> Diphosphate + trans,trans-Farnesyl diphosphate (R02003, EC 2.5.1.10). Catalysed by geranylgeranyl diphosphate synthase, type I: SLIV_04700, SLIV_12115, SLIV_35105, SLIV_35115, SLIV_36970.
3) trans,trans-Farnesyl diphosphate + Isopentenyl diphosphate <=> Geranylgeranyl diphosphate. trans,trans-Farnesyl diphosphate + Isopentenyl diphosphate <=> Diphosphate + Geranylgeranyl diphosphate (R02061, EC 2.5.1.29). Catalysed by geranylgeranyl diphosphate synthase, type I: SLIV_04700, SLIV_12115, SLIV_35105, SLIV_35115, SLIV_36970.

Reaction sequence 15 (genes listed for only part of it):
1) L-Glutamate <=> L-Glutamyl-tRNA(Glu). tRNA(Glu) + L-Glutamate + ATP <=> L-Glutamyl-tRNA(Glu) + Diphosphate + AMP (R05578, EC 6.1.1.17). Catalysed by glutamyl-tRNA synthetase: gltX (SLIV_10770).
2) L-Glutamyl-tRNA(Glu) <=> (S)-4-Amino-5-oxopentanoate. Reaction R04109 (hemA), as in step 1 of reaction sequence 6.
3) (S)-4-Amino-5-oxopentanoate <=> 5-Aminolevulinate. Reaction R02272 (hemL, SLIV_35935), as in step 2 of reaction sequence 6.
4) 5-Aminolevulinate <=> Porphobilinogen. Reaction R00036 (hemB), as in step 3 of reaction sequence 6.
5) Porphobilinogen <=> Hydroxymethylbilane. Reaction R00084 (hemC2, hemC1), as in step 4 of reaction sequence 6.
6) Hydroxymethylbilane <=> Uroporphyrinogen III. Reaction R03165 (SLIV_22910, SLIV_21210), as in step 5 of reaction sequence 6.
7) Uroporphyrinogen III <=> Coproporphyrinogen III. Uroporphyrinogen III <=> Coproporphyrinogen III + 4 CO2 (R03197, EC 4.1.1.37). Catalysed by uroporphyrinogen decarboxylase: hemE (SLIV_07990).
8) Coproporphyrinogen III <=> Protoporphyrinogen IX. Reaction R03220 or R06895. No gene is listed for this step.
9) Protoporphyrinogen IX <=> Protoporphyrin. Protoporphyrinogen IX + 3 Oxygen <=> Protoporphyrin + 3 Hydrogen peroxide (R03222, EC 1.3.3.4). Catalysed by protoporphyrinogen/coproporphyrinogen III oxidase: SLIV_07935.
10) Protoporphyrin <=> Heme. Protoporphyrin + Fe2+ <=> Heme + 2 H+ (R00310, EC 4.98.1.1). Catalysed by protoporphyrin/coproporphyrin ferrochelatase: hemH (SLIV_09310).

Reaction sequence 16 (genes listed for only part of it):
1) GTP <=> 2,5-Diamino-6-(5-phospho-D-ribosylamino)pyrimidin-4(3H)-one. GTP + 4 H2O <=> Formate + 2,5-Diamino-6-(5-phospho-D-ribosylamino)pyrimidin-4(3H)-one + 2 Orthophosphate (R00425, EC 3.5.4.25). Catalysed by GTP cyclohydrolase II: ribA1 (SLIV_05235), ribA2 (SLIV_24230); 3,4-dihydroxy 2-butanone 4-phosphate synthase / GTP cyclohydrolase II: ribBA (SLIV_30560).
2) 2,5-Diamino-6-(5-phospho-D-ribosylamino)pyrimidin-4(3H)-one <=> 5-Amino-6-(5'-phosphoribosylamino)uracil. 2,5-Diamino-6-(5-phospho-D-ribosylamino)pyrimidin-4(3H)-one + H2O <=> 5-Amino-6-(5'-phosphoribosylamino)uracil + Ammonia (R03459, EC 3.5.4.26). Catalysed by diaminohydroxyphosphoribosylaminopyrimidine deaminase / 5-amino-6-(5-phosphoribosylamino)uracil reductase: SLIV_24225.
3) 5-Amino-6-(5'-phosphoribosylamino)uracil <=> 5-Amino-6-(5'-phospho-D-ribitylamino)uracil. 5-Amino-6-(5'-phospho-D-ribitylamino)uracil + NADP+ <=> 5-Amino-6-(5'-phosphoribosylamino)uracil + NADPH + H+ (R03458, EC 1.1.1.193). Catalysed by diaminohydroxyphosphoribosylaminopyrimidine deaminase / 5-amino-6-(5-phosphoribosylamino)uracil reductase: SLIV_24225.
4) 5-Amino-6-(5'-phospho-D-ribitylamino)uracil <=> 5-Amino-6-(1-D-ribitylamino)uracil. Reaction R07280. No gene is listed for this step.
5) New starting compound: D-Ribulose 5-phosphate <=> L-3,4-Dihydroxybutan-2-one 4-phosphate. D-Ribulose 5-phosphate <=> L-3,4-Dihydroxybutan-2-one 4-phosphate + Formate (R07281, EC 4.1.99.12). Catalysed by 3,4-dihydroxy 2-butanone 4-phosphate synthase / GTP cyclohydrolase II: ribBA.
6) 5-Amino-6-(1-D-ribitylamino)uracil + L-3,4-Dihydroxybutan-2-one 4-phosphate <=> 6,7-Dimethyl-8-(D-ribityl)lumazine. 5-Amino-6-(1-D-ribitylamino)uracil + L-3,4-Dihydroxybutan-2-one 4-phosphate <=> 6,7-Dimethyl-8-(D-ribityl)lumazine + 2 H2O + Orthophosphate (R04457, EC 2.5.1.78). Catalysed by 6,7-dimethyl-8-ribityllumazine synthase: ribH (SLIV_30565).
7) 6,7-Dimethyl-8-(D-ribityl)lumazine <=> Riboflavin. 2 6,7-Dimethyl-8-(D-ribityl)lumazine <=> Riboflavin + 5-Amino-6-(1-D-ribitylamino)uracil (R00066, EC 2.5.1.9). Catalysed by riboflavin synthase: ribE (SLIV_30550).
8) Riboflavin <=> FMN. ATP + Riboflavin <=> ADP + FMN (R00549, EC 2.7.1.26). Catalysed by riboflavin kinase / FMN adenylyltransferase: ribF (SLIV_10075).
9) FMN <=> FAD. ATP + FMN <=> Diphosphate + FAD (R00161, EC 2.7.7.2). Catalysed by riboflavin kinase / FMN adenylyltransferase: ribF.

Reaction sequence 17 (genes listed for only part of it):
1) L-Aspartate <=> 4-Phospho-L-aspartate. Reaction R00480 (ask), as in step 1 of reaction sequence 9.
2) 4-Phospho-L-aspartate <=> L-Aspartate 4-semialdehyde. Reaction R02291 (asd1, asd2), as in step 2 of reaction sequence 9.
3) L-Aspartate 4-semialdehyde <=> (2S,4S)-4-Hydroxy-2,3,4,5-tetrahydrodipicolinate. L-Aspartate 4-semialdehyde + Pyruvate <=> (2S,4S)-4-Hydroxy-2,3,4,5-tetrahydrodipicolinate + H2O (R10147, EC 4.3.3.7). Catalysed by 4-hydroxy-tetrahydrodipicolinate synthase: dapA2 (SLIV_09915), dapA1 (SLIV_28155), SLIV_28270.
4) (2S,4S)-4-Hydroxy-2,3,4,5-tetrahydrodipicolinate <=> 2,3,4,5-Tetrahydrodipicolinate. 2,3,4,5-Tetrahydrodipicolinate + NAD+ + H2O <=> (2S,4S)-4-Hydroxy-2,3,4,5-tetrahydrodipicolinate + NADH + H+ (R04198, EC 1.17.1.8). Catalysed by 4-hydroxy-tetrahydrodipicolinate reductase: dapB (SLIV_09940). Alternatively: 2,3,4,5-Tetrahydrodipicolinate + NADP+ + H2O <=> (2S,4S)-4-Hydroxy-2,3,4,5-tetrahydrodipicolinate + NADPH + H+ (R04199, EC 1.17.1.8). Catalysed by 4-hydroxy-tetrahydrodipicolinate reductase: dapB.
5) 2,3,4,5-Tetrahydrodipicolinate <=> LL-2,6-Diaminoheptanedioate. Reaction R07613. No gene is listed for this step.
6) LL-2,6-Diaminoheptanedioate <=> meso-2,6-Diaminoheptanedioate (R02735, EC 5.1.1.7). Catalysed by diaminopimelate epimerase: dapF (SLIV_09650), SLIV_16050.
7) meso-2,6-Diaminoheptanedioate <=> L-Lysine. meso-2,6-Diaminoheptanedioate <=> L-Lysine + CO2 (R00451, EC 4.1.1.20). Catalysed by diaminopimelate decarboxylase: lysA1 (SLIV_06235), lysA2 (SLIV_11725), SLIV_36345.

Reaction sequence 18 (genes listed for only part of it):
1) Phosphoenolpyruvate + D-Erythrose 4-phosphate <=> 2-Dehydro-3-deoxy-D-arabino-heptonate 7-phosphate. Phosphoenolpyruvate + D-Erythrose 4-phosphate + H2O <=> 2-Dehydro-3-deoxy-D-arabino-heptonate 7-phosphate + Orthophosphate (R01826, EC 2.5.1.54). Catalysed by 3-deoxy-7-phosphoheptulonate synthase: aroH1 (SLIV_21640), aroH2 (SLIV_27130).
2) 2-Dehydro-3-deoxy-D-arabino-heptonate 7-phosphate <=> 3-Dehydroquinate. 2-Dehydro-3-deoxy-D-arabino-heptonate 7-phosphate <=> 3-Dehydroquinate + Orthophosphate (R03083, EC 4.2.3.4). Catalysed by 3-dehydroquinate synthase: aroB (SLIV_30300).
3) 3-Dehydroquinate <=> 3-Dehydroshikimate. 3-Dehydroquinate <=> 3-Dehydroshikimate + H2O (R03084, EC 4.2.1.10). Catalysed by 3-dehydroquinate dehydratase II: aroQ (SLIV_27910).
4) 3-Dehydroshikimate <=> Shikimate. Reaction R02413. No gene is listed for this step.
5) Shikimate <=> Shikimate 3-phosphate. ATP + Shikimate <=> ADP + Shikimate 3-phosphate (R02412, EC 2.7.1.71). Catalysed by shikimate kinase: aroK (SLIV_30295).
6) Shikimate 3-phosphate <=> 5-O-(1-Carboxyvinyl)-3-phosphoshikimate. Phosphoenolpyruvate + Shikimate 3-phosphate <=> Orthophosphate + 5-O-(1-Carboxyvinyl)-3-phosphoshikimate (R03460, EC 2.5.1.19). Catalysed by 3-phosphoshikimate 1-carboxyvinyltransferase: aroA (SLIV_12305).
7) 5-O-(1-Carboxyvinyl)-3-phosphoshikimate <=> Chorismate. 5-O-(1-Carboxyvinyl)-3-phosphoshikimate <=> Chorismate + Orthophosphate (R01714, EC 4.2.3.5). Catalysed by chorismate synthase: aroC (SLIV_30290).

Reaction sequence 19:
1) Acetyl-CoA + Oxaloacetate <=> Citrate. Citrate + CoA <=> Acetyl-CoA + H2O + Oxaloacetate (R00351, EC 2.3.3.1). Catalysed by citrate synthase: SLIV_09445, SLIV_09450, citA (SLIV_16490), gltA2 (SLIV_23990).

Name of this pathway: Biosynthesis of secondary metabolites - Streptomyces lividans
KEGG pathway slv01110
Class: Pathway map
